Path2Models BMID000000141452: Sulfur metabolism
Organism: Desulfovibrio salexigens (strain ATCC 14822 / DSM 2638 / NCIB 8403 / VKM B-1763)
12 reactions and 20 genes.
The model assigns no subsystems; reactions are grouped by the KEGG pathway of their KEGG reaction, so a group may be only a fragment of its pathway. Arrows are two-way because the pipeline did not curate directions.

reaction | equation | compartment | EC | gene rule | PMID
O3-acetyl-L-serine:hydrogen-sulfide 2-amino-2-carboxyethyltransferase | acetate + L-cysteine zwitterion <=> O-acetyl-L-serine zwitterion + hydrogen sulfide | intracellular | 2.5.1.47, 2.5.1.49, 2.5.1.65, 4.2.99.8 | Desal_0136 or MetaCyc_GHES_143_MONOMER or MetaCyc_GHES_2932_MONOMER | -
acetyl-CoA:L-serine O-acetyltransferase | CoA + O-acetyl-L-serine zwitterion <=> acetyl-CoA(4-) + L-serine | intracellular | 2.3.1.30 | Desal_0137 or MetaCyc_GHES_144_MONOMER | -
hydrogen-sulfide:NADP+ oxidoreductase | 3 H2O + 3 NADP(+) + hydrogen sulfide <=> 3 H(+) + 3 NADPH + HSO(3)(-) | intracellular | 1.8.1.2, 1.8.2.2 | - | -
adenosine 3',5'-bisphosphate,sulfite:oxidized-thioredoxin oxidoreductase (3'-phosphoadenosine-5'-phosphosulfate -forming) | H(+) + thioredoxin disulfide + adenosine 3',5'-bisphosphate + HSO(3)(-) <=> thioredoxin + 3'-phosphoadenosine-5'-phosphosulfate | intracellular | 1.8.4.8 | Desal_0732 or MetaCyc_GHES_742_MONOMER | -
ATP:adenylylsulfate 3'-phosphotransferase | H(+) + 3'-phosphoadenosine-5'-phosphosulfate + ADP <=> adenosine 5'-phosphosulfate + ATP | intracellular | 2.7.1.25 | Desal_2499 or Desal_3653 or Desal_1145 or MetaCyc_GHES_3758_MONOMER | -
ATP:sulfate adenylyltransferase | H(+) + ATP + sulfate <=> diphosphate(3-) + adenosine 5'-phosphosulfate | intracellular | 2.7.7.4 | Desal_0228 or MetaCyc_GHES_235_MONOMER | -
3'-Phospho-5'-adenylyl sulfate 3'-phosphohydrolase | H2O + 3'-phosphoadenosine-5'-phosphosulfate <=> adenosine 5'-phosphosulfate + phosphate | intracellular | 3.1.3.7 | Desal_1145 or Desal_2499 or Desal_3653 | -
AMP,sulfite:acceptor oxidoreductase (adenosine-5'-phosphosulfate-forming) | H(+) + AMP + HSO(3)(-) + FAD <=> adenosine 5'-phosphosulfate + FADH2 | intracellular | 1.8.99.2 | Desal_0229 or Desal_0230 | -
ADP:sulfate adenylyltransferase | H(+) + sulfate + ADP <=> adenosine 5'-phosphosulfate + phosphate | intracellular | 2.7.7.5 | Desal_0228 | -
Adenylylsulfate sulfohydrolase | H2O + adenosine 5'-phosphosulfate <=> 2 H(+) + AMP + sulfate | intracellular | 3.6.2.1 | Desal_0228 | -
hydrogen-sulfide:acceptor oxidoreductase | 3 H2O + hydrogen sulfide + an oxidized electron acceptor <=> 6 H(+) + AH2 + HSO(3)(-) | intracellular | 1.8.99.1 | MetaCyc_GHES_799_MONOMER | -
Trithionate: (acceptor) oxidoreductase | (O(3)S.S.SO(3))(2-) + H2O + 2 H2O + an oxidized electron acceptor <=> AH2 + 3 HSO(3)(-) | intracellular | 1.8.99.3 | MetaCyc_GHES_799_MONOMER or MetaCyc_GHES_797_MONOMER or MetaCyc_GHES_798_MONOMER or MetaCyc_GHES_999_MONOMER or MetaCyc_GHES_2664_MONOMER | -